AGORA2 Escherichia coli APEC O1: Sulfur metabolism
Organism: Escherichia coli APEC O1
15 reactions and 22 genes.

- S-Alkyl-L-cysteine S-oxide ⇌ 2-aminoacrylic acid + Alkyl sulfenate in the cytosol. S-Alkyl-L-cysteine S-oxide alkyl-sulfenate-lyase, encoded by WP_000763935.1 or APECO1_RS17465.
- Menaquinol 8 + Phosphoadenosine phosphosulfate → 2 H+ + Menaquinone 8 + adenosine 3,5-bismonophosphate(4-) + Sulfite in the cytosol. Adenosine phosphosulfate reductase (Menaquinol) (EC 1.8.4.8), encoded by 405955.13.3069_12.peg.
- alpha-D-Glucosyl-1,6-alpha-D-glucosyl-1,6-alpha-D-glucosyl-1,3-1-O- alkyl-2-O-acylglycerol + Phosphoadenosine phosphosulfate ⇌ 6-Sulfo-alpha-D-glucosyl-1,6-alpha-D-glucosyl-1,6-alpha-D-glucosyl- 1,3-1-O-alkyl-2-O-acylglycerol + H+ + adenosine 3,5-bismonophosphate(4-) in the cytosol. 3-Phosphoadenylylsulfate:triglucosyl-1-O-alkyl-2-O-acylglycerol 6-sulfotransferase, encoded by WP_000459865.1.
- 5 H+ + 3 NADPH + Sulfite → 3 H2O + Hydrogen sulfide + 3 NADP+ in the cytosol. sulfite reductase (NADPH2) (EC 1.8.1.2), encoded by 405955.13.3070_14.peg or 405955.13.3071_15.peg.
- 2 Reduced glutathione + thiosulfate(2-) ⇌ Oxidized glutathione + Hydrogen sulfide + Sulfite in the cytosol. Thiosulfate thiol sulfurtransferase, encoded by WP_000144575.1. MetaNetX MNXR84885.
- hydrogen cyanide + thiosulfate(2-) ⇌ H+ + Sulfite + thiocyanate in the cytosol. Thiosulfate Sulfurtransferase (EC 2.8.1.1), encoded by APECO1_RS19580. MetaNetX MNXR68599.
- 2 Aryl thiol + Hydroperoxide ⇌ H2O + alcohol + Oxidized thiol-containing reductant (R-S-S-R) in the cytosol. thiol-containing-reductant:hydroperoxide oxidoreductase, encoded by WP_001068682.1.
- Acetoacetate + Coenzyme M + NADP+ ⇌ CO2 + NADPH + 2-(2-Oxopropylthio)ethanesulfonate in the cytosol. 2-mercaptoethanesulfonate,acetoacetate:NADP+ oxidoreductase, encoded by WP_000537432.1.
- H2O + S-Methyl-3-phospho-1-thio-D-glycerate ⇌ H+ + S-Methyl-1-thio-D-glycerate + phosphate in the cytosol. S-Methyl-3-phospho-1-thio-D-glycerate phosphohydrolase, encoded by APECO1_RS19380 or WP_001031712.1.
- phosphate + Sulfoacetaldehyde → Acetyl phosphate + H+ + Sulfite in the cytosol. Sulfoacetaldehyde acetyltransferase (EC 2.3.3.15), encoded by APECO1_RS01790 or WP_001285893.1.
- ATP + GTP + H2O + sulfate → 5-adenylyl sulfate(2-) + GDP + phosphate + Diphosphate in the cytosol. Sulfate adenyltransferase (EC 2.7.7.4), encoded by APECO1_RS15650 and (WP_000372397.1 or APECO1_RS15655). MetaNetX MNXR69878.
- 2-Oxoglutarate + O2 + Taurine → Aminoacetaldehyde + CO2 + H+ + Sulfite + Succinate in the cytosol. Taurine dioxygenase (EC 1.14.11.17), encoded by APECO1_RS01890. MetaNetX MNXR69939.
- Reduced FMN + O2 + Taurine → Aminoacetaldehyde + FMN + H2O + H+ + Sulfite in the cytosol. FMN-dependent monooxygenase taurine, encoded by APECO1_RS04790 or WP_000055976.1. MetaNetX MNXR82821.
- H2O + Phosphoadenosine phosphosulfate + Reduced thioredoxin → AMP + 2 H+ + phosphate + Sulfite + Oxidized thioredoxin in the cytosol. AMP,sulfite:thioredoxin-disulfide oxidoreductase(adenosine-5-phosphosulfate-forming) (EC 1.8.4.10), encoded by APECO1_RS15670 and unknown gene. MetaNetX MNXR81713.
- H+ + NADPH + Oxidized thioredoxin ⇌ NADP+ + Reduced thioredoxin in the cytosol. Thioredoxin reductase (EC 1.8.1.9), encoded by APECO1_RS04360. MetaNetX MNXR84310.